Glyoxylate and dicarboxylate metabolism in Staphylococcus aureus M1068
Subsystem of AGORA2 Staphylococcus aureus M1068, a genome-scale metabolic model of Staphylococcus aureus M1068, version 2.01. It holds 7 reactions and 9 genes.

1. Formate Dehydrogenase (FDH), EC 1.2.1.2
   Formate + NAD+ => CO2 + NADH  (cytosol)
   Genes: WW1_RS15270 or WW1_RS04655 or WW1_RS15130
   Rhea 15988; KEGG R00519; MetaNetX MNXR99475

2. Glycoaldehyde:CO2 ligase (GCALDL), EC 4.1.1.40
   CO2 + glycolaldehyde => H+ + 3-hydroxypyruvate  (cytosol)
   MetaNetX MNXR3013

3. glu-L[c]:ferredoxin oxidoreductase (transaminating) (GLFRDO), EC 1.4.7.1
   Oxidized ferredoxin + 2 L-glutamate <=> 2-Oxoglutarate + Reduced ferredoxin + L-glutamine  (cytosol)
   Genes: WW1_RS16015
   MetaNetX MNXR35431

4. Glyoxylate Oxidase (GLXO1)
   glyoxylate + H2O + NAD+ => 2 H+ + NADH + oxalate(2-)  (cytosol)
   Genes: WW1_RS14365 or WW1_RS13460
   MetaNetX MNXR100304

5. Glycolate dehydrogenase (NAD) (GLYCLTDx), EC 1.1.1.26
   glyoxylate + H+ + NADH => glycolate + NAD+  (cytosol)
   Genes: (WW1_RS08110 or WW1_RS15245) and (WW1_RS08110 or WW1_RS15245)
   MetaNetX MNXR2759

6. Glycolate Dehydrogenase (NADP) (GLYCLTDy), EC 1.1.1.79
   glyoxylate + H+ + NADPH => glycolate + NADP+  (cytosol)
   Genes: (WW1_RS15245 or WW1_RS08110) and (WW1_RS08110 or WW1_RS15245)
   Rhea 10995; KEGG R00465; MetaNetX MNXR100332

7. Phosphoglycolate Phosphatase (PGLYCP), EC 3.1.3.18
   2-phosphonatoglycolate(3-) + H2O => glycolate + phosphate  (cytosol)
   Genes: WW1_RS15325
   MetaNetX MNXR4193